Pathway: Valine, leucine and isoleucine degradation - Bacillus sp. KH172YL63
KEGG pathway back00280
Organism: Bacillus sp. KH172YL63 (Prokaryotes > Bacteria > Bacilli > Bacillus)
Derived from the reference map by orthology, which does not show that the pathway is active here.
Only part of this genome's gene assignments is listed here.
Class: Metabolism > Amino acid metabolism

## Reactions
- 4-Methyl-2-oxopentanoate + Thiamin diphosphate => 3-Methyl-1-hydroxybutyl-ThPP. 4-Methyl-2-oxopentanoate + Thiamin diphosphate <=> 3-Methyl-1-hydroxybutyl-ThPP + CO2 (R07601, EC 1.2.4.4). Catalysed by 2-oxoisovalerate dehydrogenase E1 component subunit alpha: bfmbAa (KH172YL63_27990).
- 3-Methyl-1-hydroxybutyl-ThPP + Enzyme N6-(lipoyl)lysine <=> [Dihydrolipoyllysine-residue (2-methylpropanoyl)transferase] S-(3-methylbutanoyl)dihydrolipoyllysine + Thiamin diphosphate (R07602, EC 1.2.4.4). Catalysed by 2-oxoisovalerate dehydrogenase E1 component subunit alpha: bfmbAa.
- Enzyme N6-(dihydrolipoyl)lysine => Enzyme N6-(lipoyl)lysine. Enzyme N6-(dihydrolipoyl)lysine + NAD+ <=> Enzyme N6-(lipoyl)lysine + NADH + H+ (R07618, EC 1.8.1.4). Catalysed by dihydrolipoyl dehydrogenase: pdhD (KH172YL63_13240), bfmbC (KH172YL63_28000).
- L-Leucine <=> 4-Methyl-2-oxopentanoate. L-Leucine + H2O + NAD+ <=> 4-Methyl-2-oxopentanoate + Ammonia + NADH + H+ (R01088, EC 1.4.1.9). Catalysed by leucine dehydrogenase: yqiT_2 (KH172YL63_28020).
- 3-Methyl-2-oxobutanoic acid + Thiamin diphosphate => 2-Methyl-1-hydroxypropyl-ThPP. 3-Methyl-2-oxobutanoic acid + Thiamin diphosphate <=> 2-Methyl-1-hydroxypropyl-ThPP + CO2 (R07599, EC 1.2.4.4). Catalysed by 2-oxoisovalerate dehydrogenase E1 component subunit alpha: bfmbAa.
- 2-Methyl-1-hydroxypropyl-ThPP + Enzyme N6-(lipoyl)lysine <=> [Dihydrolipoyllysine-residue (2-methylpropanoyl)transferase] S-(2-methylpropanoyl)dihydrolipoyllysine + Thiamin diphosphate (R07600, EC 1.2.4.4). Catalysed by 2-oxoisovalerate dehydrogenase E1 component subunit alpha: bfmbAa.
- (S)-3-Methyl-2-oxopentanoic acid + Thiamin diphosphate => 2-Methyl-1-hydroxybutyl-ThPP. (S)-3-Methyl-2-oxopentanoic acid + Thiamin diphosphate <=> 2-Methyl-1-hydroxybutyl-ThPP + CO2 (R07603, EC 1.2.4.4). Catalysed by 2-oxoisovalerate dehydrogenase E1 component subunit alpha: bfmbAa.
- Enzyme N6-(lipoyl)lysine + 2-Methyl-1-hydroxybutyl-ThPP => [Dihydrolipoyllysine-residue (2-methylpropanoyl)transferase] S-(2-methylbutanoyl)dihydrolipoyllysine + Thiamin diphosphate. 2-Methyl-1-hydroxybutyl-ThPP + Enzyme N6-(lipoyl)lysine <=> [Dihydrolipoyllysine-residue (2-methylpropanoyl)transferase] S-(2-methylbutanoyl)dihydrolipoyllysine + Thiamin diphosphate (R07604, EC 1.2.4.4). Catalysed by 2-oxoisovalerate dehydrogenase E1 component subunit alpha: bfmbAa.
- (S)-2-Methylbutanoyl-CoA => 2-Methylbut-2-enoyl-CoA. (S)-2-Methylbutanoyl-CoA + Acceptor <=> 2-Methylbut-2-enoyl-CoA + Reduced acceptor (R03172, EC 1.3.8.1). Catalysed by butyryl-CoA dehydrogenase: KH172YL63_40950.
- 2-Methylacetoacetyl-CoA => Propanoyl-CoA + Acetyl-CoA. Propanoyl-CoA + Acetyl-CoA <=> CoA + 2-Methylacetoacetyl-CoA (R00927, EC 2.3.1.16). Catalysed by acetyl-CoA acyltransferase: fadA (KH172YL63_36450).
- Acetyl-CoA <=> Acetoacetyl-CoA. 2 Acetyl-CoA <=> CoA + Acetoacetyl-CoA (R00238, EC 2.3.1.16). Catalysed by acetyl-CoA acyltransferase: fadA.
- 2-Methylpropanoyl-CoA => 2-Methylprop-2-enoyl-CoA. 2-Methylpropanoyl-CoA + Acceptor <=> 2-Methylprop-2-enoyl-CoA + Reduced acceptor (R02661, EC 1.3.8.1). Catalysed by butyryl-CoA dehydrogenase: KH172YL63_40950.
- L-Valine <=> 3-Methyl-2-oxobutanoic acid. L-Valine + H2O + NAD+ <=> 3-Methyl-2-oxobutanoic acid + Ammonia + NADH + H+ (R01434, EC 1.4.1.9). Catalysed by leucine dehydrogenase: yqiT_2.
- 2-Methyl-3-oxopropanoate => Propanoyl-CoA. 2-Methyl-3-oxopropanoate + CoA + NAD+ <=> Propanoyl-CoA + CO2 + NADH + H+ (R00922, EC 1.2.1.27). Catalysed by malonate-semialdehyde dehydrogenase (acetylating) / methylmalonate-semialdehyde dehydrogenase: iolA2 (KH172YL63_16040).
